Triacylglycerol Degradation TG(20:1(13Z)/20:0/18:0) (SMP0013847, PW014711)

Organism: Arabidopsis thaliana
Category: Metabolic

Description
In higher plants, the primary seed storage reserve is triacylglycerol rather than carbohydrates. Thus, triacylglycerol degradation is an important pathway from which plants obtain energy for growth. First, triacylglycerol lipase, an enzyme localized to the oil body (storage vacuole) membrane, catalyzes the conversion of a triglyceride into a 1,2-diglyceride. Second, the predicted enzyme diglyceride lipase (coloured orange in the image) is theorized to catalyze the conversion of a 1,2-diglyceride iinto a 2-acylglycerol. Third, a 2-acylglycerol is spontaneously converted into a 1-monoglyceride. Fourth, acylhydrolase catalyzes the conversion of a 1-monoglyceride into glycerol. Fifth, glycerol kinase catalyzes the conversion of glycerol into glycerol 3-phosphate. Sixth, glycerol-3-phosphate dehydrogenase (coloured dark green in the image), localized to the mitochondrial inner membrane, catalyzes the conversion of glycerol 3-phosphate into glycerone phosphate.

Reactions
1. TG(20:1(13Z)/20:0/18:0) + Water => DG(20:1(13Z)/20:0/0:0) + Stearic acid + Hydrogen Ion; enzyme: triacylglycerol lipase (SDP1); EC 3.1.1.3
2. Water + DG(20:1(13Z)/20:0/0:0) => MG(0:0/20:0/0:0) + Hydrogen Ion + Paullinic acid; enzyme: diglyceride lipase (?); EC 3.1.1.34/3.1.1.79
3. MG(0:0/20:0/0:0) => MG(20:0/0:0/0:0); spontaneous
4. Water + MG(20:0/0:0/0:0) => Glycerol + Arachidic acid + Hydrogen Ion; enzyme: acylhydrolase (DSEL); EC 3.1.1.23
5. Glycerol + Adenosine triphosphate <=> Adenosine diphosphate + Hydrogen Ion + Glycerol 3-phosphate; enzyme: glycerol kinase (NHO1); EC 2.7.1.30
6. Transport: Glycerol 3-phosphate [Cytosol] => Glycerol 3-phosphate [Mitochondrial Inner Membrane]; transporter: glycerol 3-phosphate transporter (?)
7. Glycerol 3-phosphate + an electron-transfer quinone => Glycerone phosphate + electron-transfer quinol; enzyme: glycerol-3-phosphate dehydrogenase (SDP6); EC 1.1.5.3

Linked pathways
diacylglycerol and triacylglycerol biosynthesis via TG(20:1(13Z)/20:0/18:0)

Proteins
glycerol kinase (NHO1, Q9M8L4); acylhydrolase (DSEL, O49523); glycerol 3-phosphate transporter (?, Z0Z000); glycerol-3-phosphate dehydrogenase (SDP6, Q9SS48); diglyceride lipase (?, Z0Z000); triacylglycerol lipase (SDP1, Q9LZA6)

Metabolites
Adenosine diphosphate; Adenosine triphosphate; Arachidic acid; DG(20:1(13Z)/20:0/0:0); Glycerol; Glycerol 3-phosphate; Glycerone phosphate; Hydrogen Ion; MG(0:0/20:0/0:0); MG(20:0/0:0/0:0); Paullinic acid; Stearic acid; TG(20:1(13Z)/20:0/18:0); Water; an electron-transfer quinone; electron-transfer quinol

References
PMID 22303259, PMID 21477884, PMID 14756771, PMID 12586344